One subsystem of FNEB6-bin-6 (celawson87/reverseEcology), a genome-scale metabolic model of an organism or community that the file does not name: 3 reactions and 6 genes.
The model file names no subsystems; reactions are grouped by the subsystem or pathway that their identifiers have in BiGG, VMH, KEGG or MetaCyc, so a group may be only a fragment of its pathway.

- D-Mucic acid => H2O + 5-Dehydro-4-deoxy-D-glucarate in the cytosol. galactarate hydro lyase 5 dehydro 4 deoxy D glucarate forming (EC 4.2.1.42), encoded by FNEB6-bin-6_CDS_6093 or FNEB6-bin-6_CDS_6098 or FNEB6-bin-6_CDS_6588 or FNEB6-bin-6_CDS_6085.
- L-Arabinonate => H2O + 2-Dehydro-3-deoxy-L-pentonate in the cytosol. L-Arabinonate hydro-lyase (EC 4.2.1.25), encoded by FNEB6-bin-6_CDS_5437.
- 2-Dehydro-3-deoxy-L-pentonate => H2O + 2,5-Dioxopentanoate in the cytosol. 2-Dehydro-3-deoxy-L-arabinonate hydro-lyase (EC 4.2.1.141, 4.2.1.43), encoded by FNEB6-bin-6_CDS_6113.

Genes: FNEB6-bin-6_CDS_6093, FNEB6-bin-6_CDS_6098, FNEB6-bin-6_CDS_6588, FNEB6-bin-6_CDS_6085, FNEB6-bin-6_CDS_5437, FNEB6-bin-6_CDS_6113

Subsystem: Ascorbate and aldarate metabolism